Pathway: Biosynthesis of amino acids - Stutzerimonas zhaodongensis
KEGG pathway pzd01230
Organism: Stutzerimonas zhaodongensis (Prokaryotes > Bacteria > other Gammaproteobacteria > Stutzerimonas)
The steps and any description are KEGG's general ones. This genome's genes are matched to them by orthology.
Class: Pathway map

This map presents a modular architecture of the biosynthesis pathways of twenty amino acids, which may be viewed as consisting of the core part and its extensions. The core part is the KEGG module for conversion of three-carbon compounds from glyceraldehyde-3P to pyruvate, together with the pathways around serine and glycine. This KEGG module is the most conserved one in the KEGG MODULE database and is found in almost all the completely sequenced genomes. The extensions are the pathways containing the reaction modules RM001, RM033, RM032, and RM002 for biosynthesis of branched-chain amino acids (left) and basic amino acids (bottom), and the pathways for biosynthesis of histidine and aromatic amino acids (top right). It is interesting to note that the so-called essential amino acids that cannot be synthesized in human and other organisms generally appear in these extensions. Furthermore, the bottom extension of basic amino acids appears to be most divergent containing multiple pathways for lysine biosynthesis and multiple gene sets for arginine biosynthesis.

## Valine/isoleucine biosynthesis, pyruvate => valine / 2-oxobutanoate => isoleucine (module M00019, complete in this genome)
Step 1: Pyruvate => (S)-2-Acetolactate. (S)-2-Acetolactate + CO2 <=> 2 Pyruvate (R00226, EC 2.2.1.6). Catalysed by acetolactate synthase I/II/III large subunit: KQ248_10090; acetolactate synthase I/III small subunit: ilvN (KQ248_10095).
Step 2: (S)-2-Acetolactate <=> 3-Hydroxy-3-methyl-2-oxobutanoic acid (R05071, EC 1.1.1.86). Catalysed by ketol-acid reductoisomerase: ilvC (KQ248_10100).
Step 3: 3-Hydroxy-3-methyl-2-oxobutanoic acid => (R)-2,3-Dihydroxy-3-methylbutanoate. (R)-2,3-Dihydroxy-3-methylbutanoate + NADP+ <=> 3-Hydroxy-3-methyl-2-oxobutanoic acid + NADPH + H+ (R04440, EC 1.1.1.86). Catalysed by ketol-acid reductoisomerase: ilvC.
- Alternative to steps 2-3: (S)-2-Acetolactate => (R)-2,3-Dihydroxy-3-methylbutanoate. (R)-2,3-Dihydroxy-3-methylbutanoate + NADP+ <=> (S)-2-Acetolactate + NADPH + H+ (R04439, EC 1.1.1.86). Catalysed by ketol-acid reductoisomerase: ilvC.
Step 4: (R)-2,3-Dihydroxy-3-methylbutanoate => 3-Methyl-2-oxobutanoic acid. (R)-2,3-Dihydroxy-3-methylbutanoate <=> 3-Methyl-2-oxobutanoic acid + H2O (R04441, EC 4.2.1.9). Catalysed by dihydroxy-acid dehydratase: ilvD (KQ248_06315).
Step 5: 3-Methyl-2-oxobutanoic acid <=> L-Valine. L-Valine + 2-Oxoglutarate <=> 3-Methyl-2-oxobutanoic acid + L-Glutamate (R01214, EC 2.6.1.42). Catalysed by branched-chain amino acid aminotransferase: ilvE (KQ248_07225).
Step 6: New starting compound: 2-Oxobutanoate => (S)-2-Aceto-2-hydroxybutanoate. Pyruvate + 2-Oxobutanoate <=> (S)-2-Aceto-2-hydroxybutanoate + CO2 (R08648, EC 2.2.1.6). Catalysed by acetolactate synthase I/II/III large subunit: KQ248_10090; acetolactate synthase I/III small subunit: ilvN.
Step 7: (S)-2-Aceto-2-hydroxybutanoate <=> (R)-3-Hydroxy-3-methyl-2-oxopentanoate (R05069, EC 1.1.1.86). Catalysed by ketol-acid reductoisomerase: ilvC.
Step 8: (R)-3-Hydroxy-3-methyl-2-oxopentanoate => (R)-2,3-Dihydroxy-3-methylpentanoate. (R)-2,3-Dihydroxy-3-methylpentanoate + NADP+ <=> (R)-3-Hydroxy-3-methyl-2-oxopentanoate + NADPH + H+ (R05068, EC 1.1.1.86). Catalysed by ketol-acid reductoisomerase: ilvC.
Step 9: (R)-2,3-Dihydroxy-3-methylpentanoate => (S)-3-Methyl-2-oxopentanoic acid. (R)-2,3-Dihydroxy-3-methylpentanoate <=> (S)-3-Methyl-2-oxopentanoic acid + H2O (R05070, EC 4.2.1.9). Catalysed by dihydroxy-acid dehydratase: ilvD.
Step 10: (S)-3-Methyl-2-oxopentanoic acid <=> L-Isoleucine. L-Isoleucine + 2-Oxoglutarate <=> (S)-3-Methyl-2-oxopentanoic acid + L-Glutamate (R02199, EC 2.6.1.42). Catalysed by branched-chain amino acid aminotransferase: ilvE.

## Shikimate pathway, phosphoenolpyruvate + erythrose-4P => chorismate (module M00022, complete in this genome)
Step 1: Phosphoenolpyruvate + D-Erythrose 4-phosphate => 2-Dehydro-3-deoxy-D-arabino-heptonate 7-phosphate. Phosphoenolpyruvate + D-Erythrose 4-phosphate + H2O <=> 2-Dehydro-3-deoxy-D-arabino-heptonate 7-phosphate + Orthophosphate (R01826, EC 2.5.1.54). Catalysed by 3-deoxy-7-phosphoheptulonate synthase: KQ248_12685, KQ248_14020, KQ248_18375.
Step 2: 2-Dehydro-3-deoxy-D-arabino-heptonate 7-phosphate => 3-Dehydroquinate. 2-Dehydro-3-deoxy-D-arabino-heptonate 7-phosphate <=> 3-Dehydroquinate + Orthophosphate (R03083, EC 4.2.3.4). Catalysed by 3-dehydroquinate synthase: aroB (KQ248_01390).
Step 3: 3-Dehydroquinate => 3-Dehydroshikimate. 3-Dehydroquinate <=> 3-Dehydroshikimate + H2O (R03084, EC 4.2.1.10). Catalysed by 3-dehydroquinate dehydratase II: aroQ (KQ248_10020).
Step 4: 3-Dehydroshikimate => Shikimate. Shikimate + NADP+ <=> 3-Dehydroshikimate + NADPH + H+ (R02413, EC 1.1.1.25). Catalysed by shikimate dehydrogenase: aroE (KQ248_03870).
Step 5: Shikimate => Shikimate 3-phosphate. ATP + Shikimate <=> ADP + Shikimate 3-phosphate (R02412, EC 2.7.1.71). Catalysed by shikimate kinase: aroK (KQ248_01395).
Step 6: Shikimate 3-phosphate => 5-O-(1-Carboxyvinyl)-3-phosphoshikimate. Phosphoenolpyruvate + Shikimate 3-phosphate <=> Orthophosphate + 5-O-(1-Carboxyvinyl)-3-phosphoshikimate (R03460, EC 2.5.1.19). Catalysed by cyclohexadieny/prephenate dehydrogenase / 3-phosphoshikimate 1-carboxyvinyltransferase: KQ248_16995.
Step 7: 5-O-(1-Carboxyvinyl)-3-phosphoshikimate => Chorismate. 5-O-(1-Carboxyvinyl)-3-phosphoshikimate <=> Chorismate + Orthophosphate (R01714, EC 4.2.3.5). Catalysed by chorismate synthase: aroC (KQ248_16930).

## Histidine biosynthesis, PRPP => histidine (module M00026, complete in this genome)
Step 1: 5-Phospho-alpha-D-ribose 1-diphosphate => 1-(5-Phospho-D-ribosyl)-ATP. 1-(5-Phospho-D-ribosyl)-ATP + Diphosphate <=> ATP + 5-Phospho-alpha-D-ribose 1-diphosphate (R01071, EC 2.4.2.17). Catalysed by ATP phosphoribosyltransferase: KQ248_09710; ATP phosphoribosyltransferase regulatory subunit: KQ248_08920.
Step 2: 1-(5-Phospho-D-ribosyl)-ATP => Phosphoribosyl-AMP. 1-(5-Phospho-D-ribosyl)-ATP + H2O <=> Phosphoribosyl-AMP + Diphosphate (R04035, EC 3.6.1.31). Catalysed by phosphoribosyl-ATP pyrophosphohydrolase: KQ248_02645.
Step 3: Phosphoribosyl-AMP => 5-(5-Phospho-D-ribosylaminoformimino)-1-(5-phosphoribosyl)-imidazole-4-carboxamide. Phosphoribosyl-AMP + H2O <=> 5-(5-Phospho-D-ribosylaminoformimino)-1-(5-phosphoribosyl)-imidazole-4-carboxamide (R04037, EC 3.5.4.19). Catalysed by phosphoribosyl-AMP cyclohydrolase: hisI (KQ248_02640).
Step 4: 5-(5-Phospho-D-ribosylaminoformimino)-1-(5-phosphoribosyl)-imidazole-4-carboxamide <=> N-(5'-Phospho-D-1'-ribulosylformimino)-5-amino-1-(5''-phospho-D-ribosyl)-4-imidazolecarboxamide (R04640, EC 5.3.1.16). Catalysed by phosphoribosylformimino-5-aminoimidazole carboxamide ribotide isomerase: hisA (KQ248_05905).
Step 5: N-(5'-Phospho-D-1'-ribulosylformimino)-5-amino-1-(5''-phospho-D-ribosyl)-4-imidazolecarboxamide => D-erythro-1-(Imidazol-4-yl)glycerol 3-phosphate. N-(5'-Phospho-D-1'-ribulosylformimino)-5-amino-1-(5''-phospho-D-ribosyl)-4-imidazolecarboxamide + L-Glutamine <=> D-erythro-1-(Imidazol-4-yl)glycerol 3-phosphate + 1-(5'-Phosphoribosyl)-5-amino-4-imidazolecarboxamide + L-Glutamate (R04558, EC 4.3.2.10). Catalysed by imidazole glycerol-phosphate synthase subunit HisF: hisF (KQ248_05910); imidazole glycerol-phosphate synthase subunit HisH: hisH (KQ248_05895).
Step 6: D-erythro-1-(Imidazol-4-yl)glycerol 3-phosphate => 3-(Imidazol-4-yl)-2-oxopropyl phosphate. D-erythro-1-(Imidazol-4-yl)glycerol 3-phosphate <=> 3-(Imidazol-4-yl)-2-oxopropyl phosphate + H2O (R03457, EC 4.2.1.19). Catalysed by imidazoleglycerol-phosphate dehydratase: hisB (KQ248_05890).
Step 7: 3-(Imidazol-4-yl)-2-oxopropyl phosphate => L-Histidinol phosphate. L-Histidinol phosphate + 2-Oxoglutarate <=> 3-(Imidazol-4-yl)-2-oxopropyl phosphate + L-Glutamate (R03243, EC 2.6.1.9). Catalysed by histidinol-phosphate aminotransferase: hisC (KQ248_09720), hisC (KQ248_17000).
Step 8: L-Histidinol phosphate => L-Histidinol. Reaction R03013. No gene is listed for this step.
Step 9: L-Histidinol => L-Histidinal. L-Histidinol + NAD+ <=> L-Histidinal + NADH + H+ (R03012, EC 1.1.1.23). Catalysed by histidinol dehydrogenase: hisD (KQ248_09715).
Step 10: L-Histidinal => L-Histidine. L-Histidinal + H2O + NAD+ <=> L-Histidine + NADH + H+ (R01163, EC 1.1.1.23). Catalysed by histidinol dehydrogenase: hisD.

## Tryptophan biosynthesis, chorismate => tryptophan (module M00023, complete in this genome)
Step 1: Chorismate => Anthranilate. Chorismate + Ammonia <=> Anthranilate + Pyruvate + H2O (R00985, EC 4.1.3.27). Catalysed by anthranilate synthase component I: trpE (KQ248_01080); anthranilate synthase component II: KQ248_01065. Alternatively: Chorismate + L-Glutamine <=> Anthranilate + Pyruvate + L-Glutamate (R00986, EC 4.1.3.27). Catalysed by anthranilate synthase component I: trpE; anthranilate synthase component II: KQ248_01065.
Step 2: Anthranilate => N-(5-Phospho-D-ribosyl)anthranilate. N-(5-Phospho-D-ribosyl)anthranilate + Diphosphate <=> Anthranilate + 5-Phospho-alpha-D-ribose 1-diphosphate (R01073, EC 2.4.2.18). Catalysed by anthranilate phosphoribosyltransferase: trpD (KQ248_01060).
Step 3: N-(5-Phospho-D-ribosyl)anthranilate <=> 1-(2-Carboxyphenylamino)-1-deoxy-D-ribulose 5-phosphate (R03509, EC 5.3.1.24). Catalysed by phosphoribosylanthranilate isomerase: KQ248_13205.
Step 4: 1-(2-Carboxyphenylamino)-1-deoxy-D-ribulose 5-phosphate => Indoleglycerol phosphate. 1-(2-Carboxyphenylamino)-1-deoxy-D-ribulose 5-phosphate <=> Indoleglycerol phosphate + CO2 + H2O (R03508, EC 4.1.1.48). Catalysed by indole-3-glycerol phosphate synthase: trpC (KQ248_01055).
Step 5: Indoleglycerol phosphate => L-Tryptophan. L-Serine + Indoleglycerol phosphate <=> L-Tryptophan + D-Glyceraldehyde 3-phosphate + H2O (R02722, EC 4.2.1.20). Catalysed by tryptophan synthase alpha chain: trpA (KQ248_03675); tryptophan synthase beta chain: trpB (KQ248_03670).

## Glycolysis, core module involving three-carbon compounds (module M00002, complete in this genome)
Step 1: Glycerone phosphate <=> D-Glyceraldehyde 3-phosphate. D-Glyceraldehyde 3-phosphate <=> Glycerone phosphate (R01015, EC 5.3.1.1). Catalysed by triosephosphate isomerase (TIM): tpiA (KQ248_21515).
Step 2: D-Glyceraldehyde 3-phosphate <=> 3-Phospho-D-glyceroyl phosphate. D-Glyceraldehyde 3-phosphate + Orthophosphate + NAD+ <=> 3-Phospho-D-glyceroyl phosphate + NADH + H+ (R01061, EC 1.2.1.12). Catalysed by glyceraldehyde 3-phosphate dehydrogenase (phosphorylating): gap (KQ248_01730), gap (KQ248_17355), KQ248_19390.
Step 3: 3-Phospho-D-glyceroyl phosphate <=> 3-Phospho-D-glycerate. ATP + 3-Phospho-D-glycerate <=> ADP + 3-Phospho-D-glyceroyl phosphate (R01512, EC 2.7.2.3). Catalysed by phosphoglycerate kinase: KQ248_06775.
Step 4: 3-Phospho-D-glycerate <=> 2-Phospho-D-glycerate. 2-Phospho-D-glycerate <=> 3-Phospho-D-glycerate (R01518, EC 5.4.2.12). Catalysed by 2,3-bisphosphoglycerate-independent phosphoglycerate mutase: gpmI (KQ248_05940).
Step 5: 2-Phospho-D-glycerate <=> Phosphoenolpyruvate. 2-Phospho-D-glycerate <=> Phosphoenolpyruvate + H2O (R00658, EC 4.2.1.11). Catalysed by enolase 1/2/3: eno (KQ248_19640).
Step 6: Phosphoenolpyruvate => Pyruvate. ATP + Pyruvate <=> ADP + Phosphoenolpyruvate (R00200, EC 2.7.1.40). Catalysed by pyruvate kinase: pyk (KQ248_20395).

## Pentose phosphate pathway, non-oxidative phase, fructose-6P => ribose-5P (module M00007, complete in this genome)
Step 1: D-Fructose 6-phosphate + D-Glyceraldehyde 3-phosphate <=> D-Erythrose 4-phosphate + D-Xylulose 5-phosphate (R01067, EC 2.2.1.1). Catalysed by transketolase: tkt (KQ248_06765).
Step 2: D-Erythrose 4-phosphate + D-Fructose 6-phosphate <=> Sedoheptulose 7-phosphate + D-Glyceraldehyde 3-phosphate. Sedoheptulose 7-phosphate + D-Glyceraldehyde 3-phosphate <=> D-Erythrose 4-phosphate + D-Fructose 6-phosphate (R08575, EC 2.2.1.2). Catalysed by transaldolase: tal (KQ248_17710).
Step 3: Sedoheptulose 7-phosphate + D-Glyceraldehyde 3-phosphate <=> D-Ribose 5-phosphate + D-Xylulose 5-phosphate (R01641, EC 2.2.1.1). Catalysed by transketolase: tkt.
Step 4: D-Xylulose 5-phosphate <=> D-Ribulose 5-phosphate. D-Ribulose 5-phosphate <=> D-Xylulose 5-phosphate (R01529, EC 5.1.3.1). Catalysed by ribulose-phosphate 3-epimerase: rpe (KQ248_01090).
Step 5: D-Ribulose 5-phosphate <=> D-Ribose 5-phosphate. D-Ribose 5-phosphate <=> D-Ribulose 5-phosphate (R01056, EC 5.3.1.6). Catalysed by ribose 5-phosphate isomerase A: rpiA (KQ248_02145).

## Serine biosynthesis, glycerate-3P => serine (module M00020, complete in this genome)
Step 1: 3-Phospho-D-glycerate <=> 3-Phosphonooxypyruvate. 3-Phospho-D-glycerate + NAD+ <=> 3-Phosphonooxypyruvate + NADH + H+ (R01513, EC 1.1.1.95). Catalysed by D-3-phosphoglycerate dehydrogenase / 2-oxoglutarate reductase: serA (KQ248_02170).
Step 2: 3-Phosphonooxypyruvate <=> O-Phospho-L-serine. O-Phospho-L-serine + 2-Oxoglutarate <=> 3-Phosphonooxypyruvate + L-Glutamate (R04173, EC 2.6.1.52). Catalysed by phosphoserine aminotransferase: serC (KQ248_17010).
Step 3: O-Phospho-L-serine => L-Serine. O-Phospho-L-serine + H2O <=> L-Serine + Orthophosphate (R00582, EC 3.1.3.3). Catalysed by phosphoserine phosphatase: serB (KQ248_07590); phosphoserine / homoserine phosphotransferase: thrH (KQ248_14040).

## Phenylalanine biosynthesis, chorismate => phenylpyruvate => phenylalanine (module M00024, complete in this genome)
Step 1: Chorismate <=> Prephenate (R01715, EC 5.4.99.5). Catalysed by chorismate mutase / prephenate dehydratase: pheA (KQ248_17005).
Step 2: Prephenate => Phenylpyruvate. Prephenate <=> Phenylpyruvate + H2O + CO2 (R01373, EC 4.2.1.51, 4.2.1.91). Catalysed by cyclohexadienyl dehydratase: KQ248_11835; chorismate mutase / prephenate dehydratase: pheA.
Step 3: Phenylpyruvate => L-Phenylalanine. L-Phenylalanine + 2-Oxoglutarate <=> Phenylpyruvate + L-Glutamate (R00694, EC 2.6.1.1, 2.6.1.57, 2.6.1.9). Catalysed by aspartate aminotransferase: KQ248_22315; histidinol-phosphate aminotransferase: hisC; aromatic-amino-acid transaminase: KQ248_18590.

## Tyrosine biosynthesis, chorismate => arogenate => tyrosine (module M00040, complete in this genome)
Step 1: Chorismate => Prephenate. Reaction R01715 (pheA), as in step 1 of module M00024.
Step 2: Prephenate => L-Arogenate. Oxaloacetate + L-Arogenate <=> L-Aspartate + Prephenate (R01731, EC 2.6.1.57). Catalysed by aromatic-amino-acid transaminase: KQ248_18590.
Step 3: L-Arogenate => L-Tyrosine. L-Arogenate + NAD+ <=> L-Tyrosine + CO2 + NADH + H+ (R00732, EC 1.3.1.43). Catalysed by cyclohexadieny/prephenate dehydrogenase / 3-phosphoshikimate 1-carboxyvinyltransferase: KQ248_16995.

## Citrate cycle, first carbon oxidation, oxaloacetate => 2-oxoglutarate (module M00010, complete in this genome)
Step 1: Oxaloacetate + Acetyl-CoA => Citrate. Citrate + CoA <=> Acetyl-CoA + H2O + Oxaloacetate (R00351, EC 2.3.3.1, 2.3.3.5). Catalysed by citrate synthase: gltA (KQ248_13770); 2-methylcitrate synthase: prpC (KQ248_14075).
Step 2: Citrate => Isocitrate. Citrate <=> cis-Aconitate + H2O (R01325, EC 4.2.1.3). Catalysed by aconitate hydratase: acnA (KQ248_16725); aconitate hydratase 2 / 2-methylisocitrate dehydratase: acnB (KQ248_16210). Then: Isocitrate <=> cis-Aconitate + H2O (R01900, EC 4.2.1.3). Catalysed by aconitate hydratase: acnA; aconitate hydratase 2 / 2-methylisocitrate dehydratase: acnB. Alternatively: Citrate <=> Isocitrate (R01324, EC 4.2.1.3). Catalysed by aconitate hydratase: acnA; aconitate hydratase 2 / 2-methylisocitrate dehydratase: acnB.
Step 3: Isocitrate => 2-Oxoglutarate. Isocitrate + NADP+ <=> Oxalosuccinate + NADPH + H+ (R01899, EC 1.1.1.42). Catalysed by isocitrate dehydrogenase: KQ248_14175, icd (KQ248_14180). Then: Oxalosuccinate <=> 2-Oxoglutarate + CO2 (R00268, EC 1.1.1.42). Catalysed by isocitrate dehydrogenase: KQ248_14175, icd. Alternatively: Isocitrate + NADP+ <=> 2-Oxoglutarate + CO2 + NADPH + H+ (R00267, EC 1.1.1.42). Catalysed by isocitrate dehydrogenase: KQ248_14175, icd.

## Proline biosynthesis, glutamate => proline (module M00015, complete in this genome)
Step 1: L-Glutamate => L-Glutamyl 5-phosphate. ATP + L-Glutamate <=> ADP + L-Glutamyl 5-phosphate (R00239, EC 2.7.2.11). Catalysed by glutamate 5-kinase: proB (KQ248_00300).
Step 2: L-Glutamyl 5-phosphate => L-Glutamate 5-semialdehyde. L-Glutamate 5-semialdehyde + Orthophosphate + NADP+ <=> L-Glutamyl 5-phosphate + NADPH + H+ (R03313, EC 1.2.1.41). Catalysed by glutamate-5-semialdehyde dehydrogenase: KQ248_07685.
Step 3: L-Glutamate 5-semialdehyde => (S)-1-Pyrroline-5-carboxylate. L-Glutamate 5-semialdehyde <=> (S)-1-Pyrroline-5-carboxylate + H2O (R03314). Non-enzymatic.
Step 4: (S)-1-Pyrroline-5-carboxylate => L-Proline. L-Proline + NADP+ <=> (S)-1-Pyrroline-5-carboxylate + NADPH + H+ (R01251, EC 1.5.1.2). Catalysed by pyrroline-5-carboxylate reductase: KQ248_06540.

## Arginine biosynthesis, ornithine => arginine (module M00844, complete in this genome)
Step 1: Carbamoyl phosphate + L-Ornithine => L-Citrulline. Carbamoyl phosphate + L-Ornithine <=> Orthophosphate + L-Citrulline (R01398, EC 2.1.3.3). Catalysed by ornithine carbamoyltransferase: KQ248_06480, argF (KQ248_11470).
Step 2: L-Citrulline + L-Aspartate => N-(L-Arginino)succinate. ATP + L-Citrulline + L-Aspartate <=> AMP + Diphosphate + N-(L-Arginino)succinate (R01954, EC 6.3.4.5). Catalysed by argininosuccinate synthase: KQ248_20760.
Step 3: N-(L-Arginino)succinate => L-Arginine + Fumarate. N-(L-Arginino)succinate <=> Fumarate + L-Arginine (R01086, EC 4.3.2.1). Catalysed by argininosuccinate lyase: argH (KQ248_01585).

## Cysteine biosynthesis, serine => cysteine (module M00021, complete in this genome)
Step 1: L-Serine => O-Acetyl-L-serine. L-Serine + Acetyl-CoA <=> O-Acetyl-L-serine + CoA (R00586, EC 2.3.1.30). Catalysed by serine O-acetyltransferase: cysE (KQ248_11270).
Step 2: O-Acetyl-L-serine + Hydrogen sulfide => L-Cysteine. O-Acetyl-L-serine + Hydrogen sulfide <=> L-Cysteine + Acetate (R00897, EC 2.5.1.47). Catalysed by cysteine synthase: cysK (KQ248_17565).

## Lysine biosynthesis, succinyl-DAP pathway, aspartate => lysine (module M00016, partly present)
Step 1: L-Aspartate => 4-Phospho-L-aspartate. ATP + L-Aspartate <=> ADP + 4-Phospho-L-aspartate (R00480, EC 2.7.2.4). Catalysed by aspartate kinase: KQ248_02805, KQ248_12885.
Step 2: 4-Phospho-L-aspartate => L-Aspartate 4-semialdehyde. Reaction R02291. No gene is listed for this step.
Step 3: L-Aspartate 4-semialdehyde => (2S,4S)-4-Hydroxy-2,3,4,5-tetrahydrodipicolinate. L-Aspartate 4-semialdehyde + Pyruvate <=> (2S,4S)-4-Hydroxy-2,3,4,5-tetrahydrodipicolinate + H2O (R10147, EC 4.3.3.7). Catalysed by 4-hydroxy-tetrahydrodipicolinate synthase: dapA (KQ248_18860).
Step 4: (2S,4S)-4-Hydroxy-2,3,4,5-tetrahydrodipicolinate => 2,3,4,5-Tetrahydrodipicolinate. 2,3,4,5-Tetrahydrodipicolinate + NAD+ + H2O <=> (2S,4S)-4-Hydroxy-2,3,4,5-tetrahydrodipicolinate + NADH + H+ (R04198, EC 1.17.1.8). Catalysed by 4-hydroxy-tetrahydrodipicolinate reductase: dapB (KQ248_21565). Alternatively: 2,3,4,5-Tetrahydrodipicolinate + NADP+ + H2O <=> (2S,4S)-4-Hydroxy-2,3,4,5-tetrahydrodipicolinate + NADPH + H+ (R04199, EC 1.17.1.8). Catalysed by 4-hydroxy-tetrahydrodipicolinate reductase: dapB.
Step 5: 2,3,4,5-Tetrahydrodipicolinate => N-Succinyl-2-L-amino-6-oxoheptanedioate. Succinyl-CoA + 2,3,4,5-Tetrahydrodipicolinate + H2O <=> CoA + N-Succinyl-2-L-amino-6-oxoheptanedioate (R04365, EC 2.3.1.117). Catalysed by 2,3,4,5-tetrahydropyridine-2,6-dicarboxylate N-succinyltransferase: dapD (KQ248_19105).
Step 6: N-Succinyl-2-L-amino-6-oxoheptanedioate => N-Succinyl-LL-2,6-diaminoheptanedioate. N-Succinyl-LL-2,6-diaminoheptanedioate + 2-Oxoglutarate <=> N-Succinyl-2-L-amino-6-oxoheptanedioate + L-Glutamate (R04475, EC 2.6.1.17). Catalysed by N-succinyldiaminopimelate aminotransferase: dapC (KQ248_19085).
Step 7: N-Succinyl-LL-2,6-diaminoheptanedioate => LL-2,6-Diaminoheptanedioate. N-Succinyl-LL-2,6-diaminoheptanedioate + H2O <=> Succinate + LL-2,6-Diaminoheptanedioate (R02734, EC 3.5.1.18). Catalysed by succinyl-diaminopimelate desuccinylase: dapE (KQ248_19125).
Step 8: LL-2,6-Diaminoheptanedioate <=> meso-2,6-Diaminoheptanedioate (R02735, EC 5.1.1.7). Catalysed by diaminopimelate epimerase: dapF (KQ248_01640).
Step 9: meso-2,6-Diaminoheptanedioate => L-Lysine. meso-2,6-Diaminoheptanedioate <=> L-Lysine + CO2 (R00451, EC 4.1.1.20). Catalysed by diaminopimelate decarboxylase: lysA (KQ248_01635).

## Methionine biosynthesis, aspartate => homoserine => methionine (module M00017, partly present)
Step 1: L-Aspartate => 4-Phospho-L-aspartate. Reaction R00480 (KQ248_02805, KQ248_12885), as in step 1 of module M00016.
Step 2: 4-Phospho-L-aspartate => L-Aspartate 4-semialdehyde. Reaction R02291. No gene is listed for this step.
Step 3: L-Aspartate 4-semialdehyde => L-Homoserine. L-Homoserine + NAD+ <=> L-Aspartate 4-semialdehyde + NADH + H+ (R01773, EC 1.1.1.3). Catalysed by homoserine dehydrogenase: KQ248_20785. Alternatively: L-Homoserine + NADP+ <=> L-Aspartate 4-semialdehyde + NADPH + H+ (R01775, EC 1.1.1.3). Catalysed by homoserine dehydrogenase: KQ248_20785.
Step 4: L-Homoserine => O-Succinyl-L-homoserine. Succinyl-CoA + L-Homoserine <=> CoA + O-Succinyl-L-homoserine (R01777, EC 2.3.1.46). Catalysed by homoserine O-acetyltransferase/O-succinyltransferase: KQ248_06525, KQ248_15085.
Step 5: O-Succinyl-L-homoserine => L-Cystathionine. Reaction R03260. No gene is listed for this step.
Step 6: From the product of step 3: L-Homoserine => O-Phospho-L-homoserine. ATP + L-Homoserine <=> ADP + O-Phospho-L-homoserine (R01771, EC 2.7.1.39). Catalysed by phosphoserine / homoserine phosphotransferase: thrH; homoserine kinase type II: KQ248_03400.
Step 7: O-Phospho-L-homoserine => L-Cystathionine. Reaction R13363. No gene is listed for this step.
Step 8: L-Cystathionine => L-Homocysteine. Reaction R01286. No gene is listed for this step.
Step 9: L-Homocysteine => L-Methionine. 5-Methyltetrahydrofolate + L-Homocysteine <=> Tetrahydrofolate + L-Methionine (R00946, EC 2.1.1.13). Catalysed by 5-methyltetrahydrofolate--homocysteine methyltransferase: metH (KQ248_16275). Alternatively: 5-Methyltetrahydropteroyltri-L-glutamate + L-Homocysteine <=> Tetrahydropteroyltri-L-glutamate + L-Methionine (R04405, EC 2.1.1.14). Catalysed by 5-methyltetrahydropteroyltriglutamate--homocysteine methyltransferase: metE (KQ248_11120).

## Ornithine biosynthesis, glutamate => ornithine (module M00028, partly present)
Step 1: L-Glutamate => N-Acetyl-L-glutamate. Acetyl-CoA + L-Glutamate <=> CoA + N-Acetyl-L-glutamate (R00259, EC 2.3.1.1). Catalysed by glutamate N-acetyltransferase / amino-acid N-acetyltransferase: argJ (KQ248_10425); amino-acid N-acetyltransferase: argA (KQ248_05520).
Step 2: N-Acetyl-L-glutamate => N-Acetyl-L-glutamate 5-phosphate. ATP + N-Acetyl-L-glutamate <=> ADP + N-Acetyl-L-glutamate 5-phosphate (R02649, EC 2.7.2.8). Catalysed by acetylglutamate kinase: argB (KQ248_01845).
Step 3: N-Acetyl-L-glutamate 5-phosphate => N-Acetyl-L-glutamate 5-semialdehyde. Reaction R03443. No gene is listed for this step.
Step 4: N-Acetyl-L-glutamate 5-semialdehyde => N-Acetylornithine. Reaction R02283. No gene is listed for this step.
Step 5: N-Acetylornithine => L-Ornithine. N-Acetylornithine + H2O <=> Acetate + L-Ornithine (R00669, EC 3.5.1.16). Catalysed by acetylornithine deacetylase: argE (KQ248_05515). Alternatively: N-Acetylornithine + L-Glutamate <=> L-Ornithine + N-Acetyl-L-glutamate (R02282, EC 2.3.1.35). Catalysed by glutamate N-acetyltransferase / amino-acid N-acetyltransferase: argJ.

## Tyrosine biosynthesis, chorismate => HPP => tyrosine (module M00025, partly present)
Step 1: Chorismate => Prephenate. Reaction R01715 (pheA), as in step 1 of module M00024.
Step 2: Prephenate => 3-(4-Hydroxyphenyl)pyruvate. Prephenate + NAD+ <=> 3-(4-Hydroxyphenyl)pyruvate + CO2 + NADH + H+ (R01728, EC 1.3.1.12). Catalysed by cyclohexadieny/prephenate dehydrogenase / 3-phosphoshikimate 1-carboxyvinyltransferase: KQ248_16995.
Step 3: 3-(4-Hydroxyphenyl)pyruvate => L-Tyrosine. L-Tyrosine + 2-Oxoglutarate <=> 3-(4-Hydroxyphenyl)pyruvate + L-Glutamate (R00734, EC 2.6.1.1, 2.6.1.57, 2.6.1.9). Catalysed by aspartate aminotransferase: KQ248_22315; histidinol-phosphate aminotransferase: hisC; aromatic-amino-acid transaminase: KQ248_18590.

## Isoleucine biosynthesis, pyruvate => 2-oxobutanoate (module M00535, partly present)
Step 1: Pyruvate => (R)-2-Methylmalate. Reaction R07399. No gene is listed for this step.
Step 2: (R)-2-Methylmalate => 2-Methylmaleate. (R)-2-Methylmalate <=> 2-Methylmaleate + H2O (R03896, EC 4.2.1.35). Catalysed by 3-isopropylmalate/(R)-2-methylmalate dehydratase large subunit: leuC (KQ248_13170); 3-isopropylmalate/(R)-2-methylmalate dehydratase small subunit: leuD (KQ248_13175).
Step 3: 2-Methylmaleate => D-erythro-3-Methylmalate. 2-Methylmaleate + H2O <=> D-erythro-3-Methylmalate (R03898, EC 4.2.1.35). Catalysed by 3-isopropylmalate/(R)-2-methylmalate dehydratase large subunit: leuC; 3-isopropylmalate/(R)-2-methylmalate dehydratase small subunit: leuD.
Step 4: D-erythro-3-Methylmalate => 2-Oxobutanoate. 2-Oxobutanoate + CO2 + NADH + H+ <=> D-erythro-3-Methylmalate + NAD+ (R00994, EC 1.1.1.85). Catalysed by 3-isopropylmalate dehydrogenase: leuB (KQ248_13180).

## Formaldehyde assimilation, ribulose monophosphate pathway (module M00345, partly present)
Step 1: D-Ribulose 5-phosphate + Formaldehyde <=> D-arabino-Hex-3-ulose 6-phosphate. Reaction R05338. No gene is listed for this step.
Step 2: D-arabino-Hex-3-ulose 6-phosphate <=> D-Fructose 6-phosphate. Reaction R05339. No gene is listed for this step.
Step 3: D-Fructose 6-phosphate <=> D-Fructose 1,6-bisphosphate. ATP + D-Fructose 6-phosphate <=> ADP + D-Fructose 1,6-bisphosphate (R00756, EC 2.7.1.11). Catalysed by 6-phosphofructokinase 2: KQ248_13395.
Step 4: D-Fructose 1,6-bisphosphate <=> D-Glyceraldehyde 3-phosphate. D-Fructose 1,6-bisphosphate <=> Glycerone phosphate + D-Glyceraldehyde 3-phosphate (R01068, EC 4.1.2.13). Catalysed by fructose-bisphosphate aldolase, class II: fba (KQ248_06790).

## Further reactions
- N-Acetyl-L-citrulline => L-Citrulline. N-Acetyl-L-citrulline + H2O <=> Acetate + L-Citrulline (R09107, EC 3.5.1.16). Catalysed by acetylornithine deacetylase: argE.
- L-Threonine => 2-Oxobutanoate. L-Threonine <=> 2-Oxobutanoate + Ammonia (R00996, EC 4.3.1.19). Catalysed by threonine dehydratase: ilvA (KQ248_02140), KQ248_07845.
- L-Methionine => S-Adenosyl-L-methionine. Orthophosphate + Diphosphate + S-Adenosyl-L-methionine <=> ATP + L-Methionine + H2O (R00177, EC 2.5.1.6). Catalysed by S-adenosylmethionine synthetase: metK (KQ248_06740).
- O-Phospho-L-homoserine => L-Threonine. O-Phospho-L-homoserine + H2O <=> L-Threonine + Orthophosphate (R01466, EC 4.2.3.1). Catalysed by threonine synthase: thrC (KQ248_20780).
- L-Arogenate => L-Phenylalanine. L-Arogenate <=> L-Phenylalanine + H2O + CO2 (R00691, EC 4.2.1.51, 4.2.1.91). Catalysed by cyclohexadienyl dehydratase: KQ248_11835; chorismate mutase / prephenate dehydratase: pheA.
- D-Ribose 5-phosphate => 5-Phospho-alpha-D-ribose 1-diphosphate. ATP + D-Ribose 5-phosphate <=> AMP + 5-Phospho-alpha-D-ribose 1-diphosphate (R01049, EC 2.7.6.1). Catalysed by ribose-phosphate pyrophosphokinase: KQ248_10305.
- L-Aspartate 4-semialdehyde => L-2,4-Diaminobutanoate. L-Glutamate + L-Aspartate 4-semialdehyde <=> 2-Oxoglutarate + L-2,4-Diaminobutanoate (R06977, EC 2.6.1.76). Catalysed by diaminobutyrate-2-oxoglutarate transaminase: ectB (KQ248_02790).
- Pyruvate => Oxaloacetate. ATP + Pyruvate + HCO3- <=> ADP + Orthophosphate + Oxaloacetate (R00344, EC 6.4.1.1). Catalysed by pyruvate carboxylase subunit A: KQ248_02760; pyruvate carboxylase subunit B: oadA (KQ248_02755).
- 3-Methyl-2-oxobutanoic acid => alpha-Isopropylmalate. alpha-Isopropylmalate + CoA <=> Acetyl-CoA + 3-Methyl-2-oxobutanoic acid + H2O (R01213, EC 2.3.3.13). Catalysed by 2-isopropylmalate synthase: KQ248_10170, leuA (KQ248_11395).
- alpha-Isopropylmalate => (2R,3S)-3-Isopropylmalate. (2R,3S)-3-Isopropylmalate <=> alpha-Isopropylmalate (R10170, EC 4.2.1.33). Catalysed by 3-isopropylmalate/(R)-2-methylmalate dehydratase large subunit: leuC; 3-isopropylmalate/(R)-2-methylmalate dehydratase small subunit: leuD.
- (2R,3S)-3-Isopropylmalate => 4-Methyl-2-oxopentanoate. (2R,3S)-3-Isopropylmalate + NAD+ <=> 4-Methyl-2-oxopentanoate + CO2 + NADH + H+ (R10052, EC 1.1.1.85). Catalysed by 3-isopropylmalate dehydrogenase: leuB.
- L-Aspartate <=> Oxaloacetate. L-Aspartate + 2-Oxoglutarate <=> Oxaloacetate + L-Glutamate (R00355, EC 2.6.1.1). Catalysed by aspartate aminotransferase: KQ248_22315.
- L-Aspartate => L-Asparagine. ATP + L-Aspartate + L-Glutamine + H2O <=> AMP + Diphosphate + L-Asparagine + L-Glutamate (R00578, EC 6.3.5.4). Catalysed by asparagine synthase (glutamine-hydrolysing): KQ248_17850.
- L-Glutamate => L-Glutamine. ATP + L-Glutamate + Ammonia <=> ADP + Orthophosphate + L-Glutamine (R00253, EC 6.3.1.2). Catalysed by glutamine synthetase: glnA (KQ248_02575), KQ248_05160, KQ248_05170, glnT (KQ248_15080).
- L-Glutamine => L-Glutamate. 2 L-Glutamate + NADP+ <=> L-Glutamine + 2-Oxoglutarate + NADPH + H+ (R00114, EC 1.4.1.13). Catalysed by glutamate synthase (NADPH) large chain: gltB (KQ248_01380); glutamate synthase (NADPH) small chain: KQ248_01375.
- L-Threonine <=> Glycine. L-Threonine <=> Glycine + Acetaldehyde (R00751, EC 4.1.2.48). Catalysed by threonine aldolase: ltaE (KQ248_12875), KQ248_15870.
- Glycine <=> L-Serine. 5,10-Methylenetetrahydrofolate + Glycine + H2O <=> Tetrahydrofolate + L-Serine (R00945, EC 2.1.2.1). Catalysed by glycine hydroxymethyltransferase: KQ248_00425.
- L-Serine => Pyruvate. L-Serine <=> Pyruvate + Ammonia (R00220, EC 4.3.1.17, 4.3.1.19). Catalysed by L-serine dehydratase: KQ248_22290; threonine dehydratase: ilvA, KQ248_07845.
- 2-Oxoglutarate <=> L-Glutamate. L-Alanine + 2-Oxoglutarate <=> Pyruvate + L-Glutamate (R00258, EC 2.6.1.2). Catalysed by alanine-synthesizing transaminase: KQ248_12565.
- (S)-1-Pyrroline-5-carboxylate => L-Proline. L-Proline + NAD+ <=> (S)-1-Pyrroline-5-carboxylate + NADH + H+ (R01248, EC 1.5.1.2). Catalysed by pyrroline-5-carboxylate reductase: KQ248_06540.
- O-Phospho-L-serine => L-Cysteine. O-Phospho-L-serine + Hydrogen sulfide <=> L-Cysteine + Orthophosphate (R07274, EC 2.5.1.47). Catalysed by cysteine synthase: cysK.
- L-Phenylalanine => L-Tyrosine. Tetrahydrobiopterin + L-Phenylalanine + Oxygen <=> Dihydrobiopterin + L-Tyrosine + H2O (R01795, EC 1.14.16.1). Catalysed by phenylalanine-4-hydroxylase: phhA (KQ248_22305).
- O-Acetyl-L-serine => S-Sulfo-L-cysteine. O-Acetyl-L-serine + Thiosulfate <=> S-Sulfo-L-cysteine + Acetate (R03132, EC 2.5.1.144). Catalysed by S-sulfo-L-cysteine synthase (O-acetyl-L-serine-dependent): cysM (KQ248_12045).
- L-Histidinol => L-Histidine. L-Histidinol + 2 NAD+ + H2O <=> L-Histidine + 2 NADH + 2 H+ (R01158, EC 1.1.1.23). Catalysed by histidinol dehydrogenase: hisD.
- L-Leucine <=> 4-Methyl-2-oxopentanoate. L-Leucine + 2-Oxoglutarate <=> 4-Methyl-2-oxopentanoate + L-Glutamate (R01090, EC 2.6.1.42). Catalysed by branched-chain amino acid aminotransferase: ilvE.

## Modules complete in this genome
- Valine/isoleucine biosynthesis, pyruvate => valine / 2-oxobutanoate => isoleucine (M00019)
- Serine biosynthesis, glycerate-3P => serine (M00020)
- Cysteine biosynthesis, serine => cysteine (M00021)
- Shikimate pathway, phosphoenolpyruvate + erythrose-4P => chorismate (M00022)
- Tryptophan biosynthesis, chorismate => tryptophan (M00023)
- Phenylalanine biosynthesis, chorismate => phenylpyruvate => phenylalanine (M00024)
- Histidine biosynthesis, PRPP => histidine (M00026)
- Tyrosine biosynthesis, chorismate => arogenate => tyrosine (M00040)
- Citrate cycle, first carbon oxidation, oxaloacetate => 2-oxoglutarate (M00010)
- Glycolysis, core module involving three-carbon compounds (M00002)
- PRPP biosynthesis, ribose-5P => PRPP (M00005)
- Pentose phosphate pathway, non-oxidative phase, fructose-6P => ribose-5P (M00007)
- Proline biosynthesis, glutamate => proline (M00015)
- Isoleucine biosynthesis, threonine => 2-oxobutanoate => isoleucine (M00570)
- Leucine biosynthesis, 2-oxoisovalerate => 2-oxoisocaproate (M00432)
- Arginine biosynthesis, ornithine => arginine (M00844)
